newmethylococcus (xinlia/BuildGEM): Galactose metabolism
Organism: an organism or community that the file does not name
7 reactions and 4 genes.

- Inosine tripolyphosphate + D-Tagatose 6-phosphate <=> D-Tagatose 1,6-bisphosphate + Inosine diphosphate in the cytoplasm. ITP:D-tagatose 6-phosphate 1-phosphotransferase (EC 2.7.1.11), encoded by MCA1251.
- Uridine triphosphate + D-Tagatose 6-phosphate <=> Uridine 5'-diphosphate + D-Tagatose 1,6-bisphosphate in the cytoplasm. UTP:D-tagatose 6-phosphate 1-phosphotransferase (EC 2.7.1.11), encoded by MCA1251.
- Cytidine triphosphate + D-Tagatose 6-phosphate <=> D-Tagatose 1,6-bisphosphate + Cytidine diphosphate in the cytoplasm. CTP:D-tagatose 6-phosphate 1-phosphotransferase (EC 2.7.1.11), encoded by MCA1251.
- ATP + D-Tagatose 6-phosphate => Adenosine 5'-diphosphate + D-Tagatose 1,6-bisphosphate in the cytoplasm. ATP:D-tagatose-6-phosphate 1-phosphotransferase (EC 2.7.1.11), encoded by MCA1251.
- H2O + Sucrose <=> Alpha-D-Glucose + Fructose in the cytoplasm. sucrose alpha-glucohydrolase (EC 3.2.1.20), encoded by MCA0942.
- H2O + Sucrose => D-Fructose + D-Glucose in the cytoplasm. sucrose glucohydrolase (EC 3.2.1.10), encoded by MCA0942.
- Uridine diphosphate glucose; <=> UDP-galactose in the cytoplasm. UDP-glucose 4-epimerase; (EC 5.1.3.2), encoded by MCA0612 or MCA2451.

Genes: MCA1251, MCA0942, MCA0612, MCA2451